Cardiolipin Biosynthesis CL(22:5(7Z,10Z,13Z,16Z,19Z)/22:5(7Z,10Z,13Z,16Z,19Z)/22:6(4Z,7Z,10Z,13Z,16Z,19Z)/18:4(6Z,9Z,12Z,15Z)) (SMP0255523)

Organism: Homo sapiens
Category: Metabolite Pathway / Metabolic

Summary:
Cardiolipin (CL) is an important component of the inner mitochondrial membrane where it constitutes about 20% of the total lipid composition. It is essential for the optimal function of numerous enzymes that are involved in mitochondrial energy metabolism (Wikipedia). Cardiolipin biosynthesis occurs mainly in the mitochondria, but there also exists an alternative synthesis route for CDP-diacylglycerol that takes place in the endoplasmic reticulum. This second route may supplement this pathway. All membrane-localized enzymes are coloured dark green in the image. First, dihydroxyacetone phosphate (or glycerone phosphate) from glycolysis is used by the cytosolic enzyme glycerol-3-phosphate dehydrogenase [NAD(+)] to synthesize sn-glycerol 3-phosphate. Second, the mitochondrial outer membrane enzyme glycerol-3-phosphate acyltransferase esterifies an acyl-group to the sn-1 position of sn-glycerol 3-phosphate to form 1-acyl-sn-glycerol 3-phosphate (lysophosphatidic acid or LPA). Third, the enzyme 1-acyl-sn-glycerol-3-phosphate acyltransferase converts LPA into phosphatidic acid (PA or 1,2-diacyl-sn-glycerol 3-phosphate) by esterifying an acyl-group to the sn-2 position of the glycerol backbone. PA is then transferred to the inner mitochondrial membrane to continue cardiolipin synthesis. Fourth, magnesium-dependent phosphatidate cytidylyltransferase catalyzes the conversion of PA into CDP-diacylglycerol. Fifth, CDP-diacylglycerol--glycerol-3-phosphate 3-phosphatidyltransferase synthesizes phosphatidylglycerophosphate (PGP). Sixth, phosphatidylglycerophosphatase and protein-tyrosine phosphatase dephosphorylates PGP to form phosphatidylglycerol (PG). Last, cardiolipin synthase catalyzes the synthesis of cardiolipin by transferring a phosphatidyl group from a second CDP-diacylglycerol to PG. It requires a divalent metal cation cofactor.

Proteins:
Glycerol-3-phosphate dehydrogenase [NAD(+)], cytoplasmic (GPD1, P21695); 1-Acyl-sn-glycerol-3-phosphate acyltransferase epsilon (AGPAT5, Q9NUQ2); Phosphatidate cytidylyltransferase 2 (CDS2, O95674); CDP-diacylglycerol--glycerol-3-phosphate 3-phosphatidyltransferase, mitochondrial (PGS1, Q32NB8); Phosphatidylglycerophosphatase and protein-tyrosine phosphatase 1 (PTPMT1, Q8WUK0); Cardiolipin synthase (CRLS1, Q9UJA2); Glycerol-3-phosphate acyltransferase

Genes in the diagram:
GPAM

Metabolites:
CDP-DG(22:5(7Z,10Z,13Z,16Z,19Z)/22:5(7Z,10Z,13Z,16Z,19Z)); Clupanodonoyl-CoA; Coenzyme A; Cytidine monophosphate; Cytidine triphosphate; Dihydroxyacetone phosphate; Glycerol 3-phosphate; Hydrogen Ion; LysoPA(22:5(7Z,10Z,13Z,16Z,19Z)/0:0); NAD; NADH; PA(22:5(7Z,10Z,13Z,16Z,19Z)/22:5(7Z,10Z,13Z,16Z,19Z)); PG(16:0/16:0); PGP(22:5(7Z,10Z,13Z,16Z,19Z)/22:5(7Z,10Z,13Z,16Z,19Z)); Phosphate; Pyrophosphate; Water

Reactions among these elements:
1. Dihydroxyacetone phosphate + NADH => Glycerol 3-phosphate + NAD; catalysed by Glycerol-3-phosphate dehydrogenase [NAD(+)], cytoplasmic (GPD1)
2. Clupanodonoyl-CoA + Glycerol 3-phosphate => Coenzyme A + LysoPA(22:5(7Z,10Z,13Z,16Z,19Z)/0:0); catalysed by Glycerol-3-phosphate acyltransferase (GPAM)
3. LysoPA(22:5(7Z,10Z,13Z,16Z,19Z)/0:0) + Clupanodonoyl-CoA => PA(22:5(7Z,10Z,13Z,16Z,19Z)/22:5(7Z,10Z,13Z,16Z,19Z)) + Coenzyme A; catalysed by 1-Acyl-sn-glycerol-3-phosphate acyltransferase epsilon (AGPAT5)
4. Cytidine triphosphate + PA(22:5(7Z,10Z,13Z,16Z,19Z)/22:5(7Z,10Z,13Z,16Z,19Z)) => Pyrophosphate + CDP-DG(22:5(7Z,10Z,13Z,16Z,19Z)/22:5(7Z,10Z,13Z,16Z,19Z)); catalysed by Phosphatidate cytidylyltransferase 2 (CDS2)
5. CDP-DG(22:5(7Z,10Z,13Z,16Z,19Z)/22:5(7Z,10Z,13Z,16Z,19Z)) + Glycerol 3-phosphate => PGP(22:5(7Z,10Z,13Z,16Z,19Z)/22:5(7Z,10Z,13Z,16Z,19Z)) + Cytidine monophosphate; catalysed by CDP-diacylglycerol--glycerol-3-phosphate 3-phosphatidyltransferase, mitochondrial (PGS1)

References:
PMID 24549054, PMID 7772607, PMID 14702039, PMID 17974005, PMID 15164054